# O-Antigen repeat unit biosynthesis - Bacillus sp. LM 4-2
KEGG pathway balm00542
Organism: Bacillus sp. LM 4-2 (Prokaryotes > Bacteria > Bacilli > Bacillus)
The steps and any description are KEGG's general ones. This genome's genes are matched to them by orthology.
Class: Metabolism > Glycan biosynthesis and metabolism

Genes
  BsLM_3562: UDP-N-acetylglucosamine:undecaprenyl-P N-acetylglucosaminyl-1-P transferase [K02851; EC 2.7.8.33, 2.7.8.35]
